One subsystem of AGORA2 Bifidobacterium breve JCM 7017, a genome-scale metabolic model of Bifidobacterium breve JCM 7017, version 2.01: 18 reactions.

1. Chorismate pyruvate lyase, EC 4.1.3.40
   chorismate → 4-hydroxybenzoate + Pyruvate  (cytosol)

2. Hydroxybenzoate octaprenyltransferase, EC 2.5.1.39
   4-hydroxybenzoate + all-trans-Octaprenyl diphosphate → 3-Octaprenyl-4-hydroxybenzoate + Diphosphate  (cytosol)

3. Octaprenyl-hydroxybenzoate decarboxylase, EC 4.1.1.-
   3-Octaprenyl-4-hydroxybenzoate + H+ → 2-Octaprenylphenol + CO2  (cytosol)

4. 2-Octaprenylphenol hydroxylase (anaerobic)
   2-Octaprenylphenol + 2 ATP + 3 H2O + NAD+ → 2-Octaprenyl-6-hydroxyphenol + 2 ADP + 3 H+ + NADH + 2 phosphate  (cytosol)

5. 2-octaprenyl-6-hydroxyphenol methylase, EC 2.1.1.222, 2.1.1.64
   2-Octaprenyl-6-hydroxyphenol + S-Adenosyl-L-methionine → 2-Octaprenyl-6-methoxyphenol + S-Adenosyl-L-homocysteine + H+  (cytosol)

6. 2-octaprenyl-6-methoxyphenol hydroxylase (anaerobic), EC 1.14.13.-
   2-Octaprenyl-6-methoxyphenol + 2 ATP + 3 H2O + NAD+ → 2-Octaprenyl-6-methoxy-1,4-benzoquinol + 2 ADP + 3 H+ + NADH + 2 phosphate  (cytosol)

7. 2-Octaprenyl-6-methoxy-benzoquinol methylase, EC 2.1.1.201
   2-Octaprenyl-6-methoxy-1,4-benzoquinol + S-Adenosyl-L-methionine → 2-Octaprenyl-3-methyl-6-methoxy- 1,4-benzoquinol + S-Adenosyl-L-homocysteine + H+  (cytosol)

8. 2-Octaprenyl-3-methyl-6-methoxy-1,4-benzoquinol hydroxylase (anaerobic), EC 1.14.13.-
   2-Octaprenyl-3-methyl-6-methoxy- 1,4-benzoquinol + 2 ATP + 3 H2O + NAD+ → 2-Octaprenyl-3-methyl-5-hydroxy-6-methoxy-1,4-benzoquinol + 2 ADP + 3 H+ + NADH + 2 phosphate  (cytosol)

9. 3-Dimethylubiquinonol 3-methyltransferase, EC 2.1.1.64
   2-Octaprenyl-3-methyl-5-hydroxy-6-methoxy-1,4-benzoquinol + S-Adenosyl-L-methionine → S-Adenosyl-L-homocysteine + H+ + Ubiquinol-8  (cytosol)

10. S-adenosylmethione:2-demthylmenaquinone methyltransferase (menaquinone 7), reversed, EC 2.1.1.163
   S-Adenosyl-L-homocysteine + H+ + Menaquinone 7 → 2-Demethylmenaquinone 7 + S-Adenosyl-L-methionine  (cytosol)

11. 1,4-dihydroxy-2-naphthoate polyprenyltransferase, EC 2.5.1.74
   2-Demethylmenaquinone 7 + CO2 + NADH + Diphosphate → 1,4-Dihydroxy-2-naphthoate + all-trans-Heptaprenyl diphosphate + NAD+  (cytosol)

12. 1,4-dihydroxy-2-naphthoate octaprenyltransferase, EC 2.5.1.74
   1,4-Dihydroxy-2-naphthoate + H+ + all-trans-Octaprenyl diphosphate → 2-Demethylmenaquinol 8 + CO2 + Diphosphate  (cytosol)

13. S-adenosylmethione:2-demthylmenaquinole methyltransferase (menaquinone 8), EC 2.1.1.163
   2-Demethylmenaquinol 8 + S-Adenosyl-L-methionine → S-Adenosyl-L-homocysteine + H+ + Menaquinol 8  (cytosol)

14. 2 succinyl 6 hydroxy 2 4 cyclohexadiene 1 carboxylate synthase, EC 4.2.99.20, 2.2.1.9
   2-Oxoglutarate + H+ + Isochorismate ⇌ 2-Succinyl-6-hydroxy-2,4-cyclohexadiene-1-carboxylate + CO2 + Pyruvate  (cytosol)

15. O-succinylbenzoate-CoA synthase, EC 4.2.1.-
   2-Succinyl-6-hydroxy-2,4-cyclohexadiene-1-carboxylate → H2O + o-Succinylbenzoate  (cytosol)

16. o-succinylbenzoate-CoA ligase, EC 6.2.1.26
   ATP + CoA + o-Succinylbenzoate → AMP + Diphosphate + O-Succinylbenzoyl-CoA  (cytosol)

17. naphthoate synthase, EC 4.1.3.36
   O-Succinylbenzoyl-CoA → CoA + 1,4-Dihydroxy-2-naphthoate  (cytosol)

18. isochorismate synthase, EC 5.4.99.6
   chorismate ⇌ Isochorismate  (cytosol)

Subsystem: Ubiquinone and other terpenoid-quinone biosynthesis